One subsystem of salmonella (danielhyduke/cobrapy), a genome-scale metabolic model of Salmonella enterica subsp. enterica serovar Typhimurium str. LT2: 84 reactions and 47 genes.

1. enterobacterial common antigen transferase flippase cytoplasm to periplasm
   Undecaprenyl-diphospho-N-acetylglucosamine-N-acetylmannosaminuronate-N-acetamido-4-6-dideoxy-D-galactose [cytoplasm] => Undecaprenyl-diphospho-N-acetylglucosamine-N-acetylmannosaminuronate-N-acetamido-4-6-dideoxy-D-galactose [periplasm]
   Genes: wzxE [STM3926]

2. enterobacterial common antigen polymerase periplasm
   2 Undecaprenyl-diphospho-N-acetylglucosamine-N-acetylmannosaminuronate-N-acetamido-4-6-dideoxy-D-galactose => enterobacterial-common-antigen-x2-undecaprenyl-diphosphate + Undecaprenyl-diphosphate + H  (periplasm)
   Genes: wecF [STM3928] and wzzE [STM3919]

3. enterobacterial common antigen polymerase periplasm
   enterobacterial-common-antigen-x2-undecaprenyl-diphosphate + Undecaprenyl-diphospho-N-acetylglucosamine-N-acetylmannosaminuronate-N-acetamido-4-6-dideoxy-D-galactose => H + enterobacterial-common-antigen-x3-undecaprenyl-diphosphate + Undecaprenyl-diphosphate  (periplasm)
   Genes: wecF [STM3928] and wzzE [STM3919]

4. enterobacterial common antigen polymerase periplasm
   Undecaprenyl-diphospho-N-acetylglucosamine-N-acetylmannosaminuronate-N-acetamido-4-6-dideoxy-D-galactose + enterobacterial-common-antigen-x3-undecaprenyl-diphosphate => Undecaprenyl-diphosphate + H + enterobacterial-common-antigen-x4-undecaprenyl-diphosphate  (periplasm)
   Genes: wecF [STM3928] and wzzE [STM3919]

5. enterobacterial common antigen x4 O antigen ligase periplasm
   enterobacterial-common-antigen-x4-undecaprenyl-diphosphate + core-oligosaccharide-lipid-A => enterobacterial-common-antigen-x4-core-oligosaccharide-lipid-A + Undecaprenyl-diphosphate + H  (periplasm)
   Genes: rfaL [STM3713]

6. enterobacterial common antigen x4 core oligosaccharide lipid A transport periplasm to extracellular
   enterobacterial-common-antigen-x4-core-oligosaccharide-lipid-A [periplasm] => enterobacterial-common-antigen-x4-core-oligosaccharide-lipid-A [extracellular]

7. 3 deoxy D manno octulosonic acid 8 phosphate synthase, EC 2.5.1.55
   Phosphoenolpyruvate + H2O + D-Arabinose-5-phosphate => 3-Deoxy-D-manno-octulosonate-8-phosphate + Phosphate  (cytoplasm)
   Genes: kdsA [STM1772]

8. 3 deoxy manno octulosonate 8 phosphatase, EC 3.1.3.45
   3-Deoxy-D-manno-octulosonate-8-phosphate + H2O => Phosphate + 3-Deoxy-D-manno-2-octulosonate  (cytoplasm)
   Genes: yrbI [STM3316]

9. 3 deoxy manno octulosonate cytidylyltransferase, EC 2.7.7.38
   3-Deoxy-D-manno-2-octulosonate + CTP => Diphosphate + CMP-3-deoxy-D-manno-octulosonate  (cytoplasm)
   Genes: kdsB [STM0988]

10. 3 deoxy D manno octulosonic acid transferase, EC 2.4.99.12
   CMP-3-deoxy-D-manno-octulosonate + 2-3-2-3-Tetrakis-beta-hydroxymyristoyl-D-glucosaminyl-1-6-beta-D-glucosamine-1-4-bisphosphate => CMP + H + KDO-lipid-IV-A  (cytoplasm)
   Genes: kdtA [STM3724]

11. 3 deoxy D manno octulosonic acid transferase, EC 2.4.99.13
   CMP-3-deoxy-D-manno-octulosonate + KDO-lipid-IV-A => CMP + KDO-2-lipid-IV-A + H  (cytoplasm)
   Genes: kdtA [STM3724]

12. Endotoxin Synthesis lauroyl transferase, EC 2.3.1.241
   KDO-2-lipid-IV-A + Dodecanoyl-ACP-n-C120ACP => acyl-carrier-protein + KDO-2-lipid-IV-A-with-laurate  (cytoplasm)
   Genes: htrB [STM1155]

13. UDP N acetylglucosamine acyltransferase, EC 2.3.1.129
   UDP-N-acetyl-D-glucosamine + R-3-Hydroxytetradecanoyl-acyl-carrier-protein <=> acyl-carrier-protein + UDP-3-O-3-hydroxytetradecanoyl-N-acetylglucosamine  (cytoplasm)
   Genes: acpP [STM1196] and lpxA [STM0228]

14. UDP 3 O acetylglucosamine deacetylase, EC 3.5.1.108
   H2O + UDP-3-O-3-hydroxytetradecanoyl-N-acetylglucosamine => Acetate + UDP-3-O-3-hydroxytetradecanoyl-D-glucosamine  (cytoplasm)
   Genes: lpxC [STM0134]

15. UDP 3 O 3 hydroxymyristoyl glucosamine acyltransferase, EC 2.3.1.191
   UDP-3-O-3-hydroxytetradecanoyl-D-glucosamine + R-3-Hydroxytetradecanoyl-acyl-carrier-protein => UDP-2-3-bis-3-hydroxytetradecanoyl-glucosamine + acyl-carrier-protein + H  (cytoplasm)
   Genes: lpxD [STM0226]

16. Lipid A disaccaride synthase, EC 2.4.1.182
   2-3-Bis-3-hydroxytetradecanoyl-beta-D-glucosaminyl-1-phosphate + UDP-2-3-bis-3-hydroxytetradecanoyl-glucosamine => UDP + Lipid-A-Disaccharide + H  (cytoplasm)
   Genes: lpxB [STM0229]

17. Tetraacyldisaccharide 4 kinase, EC 2.7.1.130
   Lipid-A-Disaccharide + ATP => ADP + 2-3-2-3-Tetrakis-beta-hydroxymyristoyl-D-glucosaminyl-1-6-beta-D-glucosamine-1-4-bisphosphate + H  (cytoplasm)
   Genes: lpxK [STM0985]

18. UDP sugar hydrolase, EC 3.6.1.54
   UDP-2-3-bis-3-hydroxytetradecanoyl-glucosamine + H2O => UMP + 2-3-Bis-3-hydroxytetradecanoyl-beta-D-glucosaminyl-1-phosphate + 2 H  (cytoplasm)
   Genes: lpxH [STM0535]

19. Endotoxin Synthesis myristoyl transferase, EC 2.3.1.243
   KDO-2-lipid-IV-A-with-laurate + Myristoyl-ACP-n-C140ACP => acyl-carrier-protein + KDO-2-lipid-A  (cytoplasm)
   Genes: msbB [STM1889]

20. heptosyltransferase I LPS core synthesis, EC 2.4
   KDO-2-lipid-A + ADP-L-glycero-D-manno-heptose => ADP + heptosyl-kdo2-lipidA + H  (cytoplasm)
   Genes: rfaC [STM3712]

21. heptosyltransferase II LPS core synthesis, EC 2
   heptosyl-kdo2-lipidA + ADP-L-glycero-D-manno-heptose => heptosyl-heptosyl-kdo2-lipidA + H + ADP  (cytoplasm)
   Genes: rfaF [STM3711]

22. LPS heptose kinase I LPS core synthesis
   heptosyl-heptosyl-kdo2-lipidA + ATP => phospho-heptosyl-heptosyl-kdo2-lipidA + ADP + H  (cytoplasm)
   Genes: rfaP [STM3721]

23. heptosyltransferase III LPS core synthesis
   phospho-heptosyl-heptosyl-kdo2-lipidA + ADP-L-glycero-D-manno-heptose => ADP + H + heptosyl-phospho-heptosyl-heptosyl-kdo2-lipidA  (cytoplasm)
   Genes: rfaQ [STM3723]

24. LPS heptose kinase II LPS core synthesis
   heptosyl-phospho-heptosyl-heptosyl-kdo2-lipidA + ATP => ADP + H + phospho-heptosyl-phospho-heptosyl-heptosyl-kdo2-lipidA  (cytoplasm)
   Genes: rfaY [STM3716]

25. 3 deoxy D manno octulosonic acid transferase III LPS core biosynthesis
   phospho-heptosyl-phospho-heptosyl-heptosyl-kdo2-lipidA + CMP-3-deoxy-D-manno-octulosonate => H + kdo-phospho-heptosyl-phospho-heptosyl-heptosyl-kdo2-lipidA + CMP  (cytoplasm)
   Genes: rfaZ [STM3715]

26. rhamnosyltransferase I LPS core biosynthesis
   dTDP-L-rhamnose + kdo-phospho-heptosyl-phospho-heptosyl-heptosyl-kdo2-lipidA => inner-core-oligosaccharide-lipid-A-E-coli + dTDP + H  (cytoplasm)
   Genes: yibR [STM3720]

27. glucosyltransferase I LPS core synthesis
   inner-core-oligosaccharide-lipid-A-E-coli + UDPglucose => UDP + H + glucosyl-inner-core-oligosaccharide-lipid-A  (cytoplasm)
   Genes: rfaG [STM3722]

28. galactosyltransferase I LPS core synthesis
   UDPglucose + glucosyl-inner-core-oligosaccharide-lipid-A => H + galactosyl-glucosyl-inner-core-oligosaccharide-lipid-A + UDP  (cytoplasm)
   Genes: rfaB [STM3719]

29. glucosyltransferase II LPS core synthesis
   UDPglucose + galactosyl-glucosyl-inner-core-oligosaccharide-lipid-A => UDP + glucosyl-galactosyl-glucosyl-inner-core-oligosaccharide-lipid-A + H  (cytoplasm)
   Genes: rfaI [STM3718]

30. glucosyltransferase III LPS core synthesis
   UDPglucose + glucosyl-galactosyl-glucosyl-inner-core-oligosaccharide-lipid-A => UDP + H + glucosyl-glucosyl-galactosyl-glucosyl-inner-core-oligosaccharide-lipid-A  (cytoplasm)
   Genes: rfaJ [STM3717]

31. heptosyltransferase IV LPS core synthesis, EC 2.4.1.56
   glucosyl-glucosyl-galactosyl-glucosyl-inner-core-oligosaccharide-lipid-A + ADP-L-glycero-D-manno-heptose => core-oligosaccharide-lipid-A + H + ADP  (cytoplasm)
   Genes: rfaK [STM3714]

32. core oligosaccharide lipid A transport via ABC system periplasm
   core-oligosaccharide-lipid-A [cytoplasm] + ATP [cytoplasm] + H2O [cytoplasm] => ADP [cytoplasm] + core-oligosaccharide-lipid-A [periplasm] + H [cytoplasm] + Phosphate [cytoplasm]
   Genes: msbA [STM0984]

33. core oligosaccharide lipid A transport via vector periplasm to extracellular
   core-oligosaccharide-lipid-A [periplasm] => core-oligosaccharide-lipid-A [extracellular]

34. core oligosaccharide lipid Ahexadecanoate transferase n C160  extracellular membrane
   H + Hexadecanoate-n-C160 + core-oligosaccharide-lipid-A => hepta-acylated-core-oligosaccharide-lipid-A-E-coli + H2O  (extracellular)
   Genes: pagP [STM0628]

35. 4 amino 4 deoxy L arabinotransferase LPS lipid A modification periplasmic face of membrane
   undecaprenyl-phosphate-4-amino-4-deoxy-L-arabinose + core-oligosaccharide-lipid-A => 4-Amino-4-deoxy-L-arabinose-modified-core-oligosaccharide-lipid-A + Undecaprenyl-phosphate  (periplasm)
   Genes: pqaB [STM2301]

36. arabinose modified core oligosaccharide lipid A transport via vector periplasm to extracellular
   4-Amino-4-deoxy-L-arabinose-modified-core-oligosaccharide-lipid-A [periplasm] => 4-Amino-4-deoxy-L-arabinose-modified-core-oligosaccharide-lipid-A [extracellular]

37. undecaprenyl phosphate transport cytoplasm to periplasm
   Undecaprenyl-phosphate [periplasm] => Undecaprenyl-phosphate [cytoplasm]

38. undecaprenyl phosphate L Ara4FN transferase
   Undecaprenyl-phosphate + uridine-5--diphospho-beta-4-deoxy-4-formamido-L-arabinose => undecaprenyl-phosphate-4-amino-4-formyl-L-arabinose + UDP  (cytoplasm)
   Genes: pmrF [STM2298]

39. undecaprenyl phosphate L Ara4FN formylase
   undecaprenyl-phosphate-4-amino-4-formyl-L-arabinose + H2O => Formate + undecaprenyl-phosphate-4-amino-4-deoxy-L-arabinose  (cytoplasm)

40. transport cytoplasm to periplasm
   undecaprenyl-phosphate-4-amino-4-deoxy-L-arabinose [cytoplasm] => undecaprenyl-phosphate-4-amino-4-deoxy-L-arabinose [periplasm]

41. galactosyltransferase LPS O antigen biosynthesis
   Undecaprenyl-phosphate + UDPgalactose => Undecaprenyl-diphosphate-galactose + UMP  (cytoplasm)
   Genes: rfbP [STM2082]

42. rhamnosyl transferase LPS O antigen biosynthesis
   dTDP-L-rhamnose + Undecaprenyl-diphosphate-galactose => Undecaprenyl-diphosphate-galactose-rhamnose + H + dTDP  (cytoplasm)
   Genes: rfbN [STM2085]

43. mannosyl transferase LPS O antigen biosynthesis
   Undecaprenyl-diphosphate-galactose-rhamnose + GDP-D-mannose => GDP + Undecaprenyl-diphosphate-galactose-rhamnose-mannose + H  (cytoplasm)
   Genes: rfbU [STM2086]

44. abequosyl transferase LPS O antigen biosynthesis
   CDP-abequose + Undecaprenyl-diphosphate-galactose-rhamnose-mannose => CDP + Undecaprenyl-diphosphate-galactose-rhamnose-mannose-abequose + H  (cytoplasm)
   Genes: rfbV [STM2087]

45. Undecaprenyl diphosphate galactose rhamnose mannose abequose flippase cytoplasm to periplasm
   Undecaprenyl-diphosphate-galactose-rhamnose-mannose-abequose [cytoplasm] => Undecaprenyl-diphosphate-galactose-rhamnose-mannose-abequose [periplasm]
   Genes: rfbX [STM2088]

46. O antigen polymerase 1 periplasm
   2 Undecaprenyl-diphosphate-galactose-rhamnose-mannose-abequose => Undecaprenyl-diphosphate-O-antigene-2x + Undecaprenyl-diphosphate + H  (periplasm)
   Genes: rfc [STM1332]

47. O antigen polymerase 2 periplasm
   Undecaprenyl-diphosphate-galactose-rhamnose-mannose-abequose + Undecaprenyl-diphosphate-O-antigene-2x => Undecaprenyl-diphosphate + Undecaprenyl-diphosphate-O-antigene-3x + H  (periplasm)
   Genes: rfc [STM1332]

48. O antigen polymerase 3 periplasm
   Undecaprenyl-diphosphate-O-antigene-3x + Undecaprenyl-diphosphate-galactose-rhamnose-mannose-abequose => Undecaprenyl-diphosphate-O-antigene-4x + H + Undecaprenyl-diphosphate  (periplasm)
   Genes: rfc [STM1332]

49. O antigen polymerase 4 periplasm
   Undecaprenyl-diphosphate-galactose-rhamnose-mannose-abequose + Undecaprenyl-diphosphate-O-antigene-4x => Undecaprenyl-diphosphate-O-antigene-5x + H + Undecaprenyl-diphosphate  (periplasm)
   Genes: rfc [STM1332]

50. O antigen polymerase 5 periplasm
   Undecaprenyl-diphosphate-O-antigene-5x + Undecaprenyl-diphosphate-galactose-rhamnose-mannose-abequose => Undecaprenyl-diphosphate-O-antigene-6x + H + Undecaprenyl-diphosphate  (periplasm)
   Genes: rfc [STM1332]

51. O antigen polymerase 6 periplasm
   Undecaprenyl-diphosphate-galactose-rhamnose-mannose-abequose + Undecaprenyl-diphosphate-O-antigene-6x => Undecaprenyl-diphosphate-O-antigene-7x + Undecaprenyl-diphosphate + H  (periplasm)
   Genes: rfc [STM1332]

52. O antigen polymerase 7 periplasm
   Undecaprenyl-diphosphate-O-antigene-7x + Undecaprenyl-diphosphate-galactose-rhamnose-mannose-abequose => H + Undecaprenyl-diphosphate-O-antigene-8x + Undecaprenyl-diphosphate  (periplasm)
   Genes: rfc [STM1332]

53. O antigen polymerase 8 periplasm
   Undecaprenyl-diphosphate-O-antigene-8x + Undecaprenyl-diphosphate-galactose-rhamnose-mannose-abequose => Undecaprenyl-diphosphate + Undecaprenyl-diphosphate-O-antigene-9x + H  (periplasm)
   Genes: rfc [STM1332]

54. O antigen polymerase 9 periplasm
   Undecaprenyl-diphosphate-O-antigene-9x + Undecaprenyl-diphosphate-galactose-rhamnose-mannose-abequose => H + Undecaprenyl-diphosphate-O-antigene-10x + Undecaprenyl-diphosphate  (periplasm)
   Genes: rfc [STM1332]

55. O antigen polymerase 10 periplasm
   Undecaprenyl-diphosphate-galactose-rhamnose-mannose-abequose + Undecaprenyl-diphosphate-O-antigene-10x => Undecaprenyl-diphosphate + Undecaprenyl-diphosphate-O-antigene-11x + H  (periplasm)
   Genes: rfc [STM1332]

56. O antigen polymerase 11 periplasm
   Undecaprenyl-diphosphate-O-antigene-11x + Undecaprenyl-diphosphate-galactose-rhamnose-mannose-abequose => Undecaprenyl-diphosphate + Undecaprenyl-diphosphate-O-antigene-12x + H  (periplasm)
   Genes: rfc [STM1332]

57. O antigen polymerase 12 periplasm
   Undecaprenyl-diphosphate-galactose-rhamnose-mannose-abequose + Undecaprenyl-diphosphate-O-antigene-12x => Undecaprenyl-diphosphate-O-antigene-13x + Undecaprenyl-diphosphate + H  (periplasm)
   Genes: rfc [STM1332]

58. O antigen polymerase 13 periplasm
   Undecaprenyl-diphosphate-galactose-rhamnose-mannose-abequose + Undecaprenyl-diphosphate-O-antigene-13x => Undecaprenyl-diphosphate + H + Undecaprenyl-diphosphate-O-antigene-14x  (periplasm)
   Genes: rfc [STM1332]

59. O antigen polymerase 14 periplasm
   Undecaprenyl-diphosphate-galactose-rhamnose-mannose-abequose + Undecaprenyl-diphosphate-O-antigene-14x => Undecaprenyl-diphosphate-O-antigene-15x + Undecaprenyl-diphosphate + H  (periplasm)
   Genes: rfc [STM1332]

60. O antigen polymerase 15 periplasm
   Undecaprenyl-diphosphate-galactose-rhamnose-mannose-abequose + Undecaprenyl-diphosphate-O-antigene-15x => Undecaprenyl-diphosphate-O-antigene-16x + H + Undecaprenyl-diphosphate  (periplasm)
   Genes: rfc [STM1332]

61. O antigen polymerase 16 periplasm
   Undecaprenyl-diphosphate-O-antigene-16x + Undecaprenyl-diphosphate-galactose-rhamnose-mannose-abequose => H + Undecaprenyl-diphosphate-O-antigene-17x + Undecaprenyl-diphosphate  (periplasm)
   Genes: rfc [STM1332]

62. O antigen polymerase 17 periplasm
   Undecaprenyl-diphosphate-O-antigene-17x + Undecaprenyl-diphosphate-galactose-rhamnose-mannose-abequose => Undecaprenyl-diphosphate + H + Undecaprenyl-diphosphate-O-antigene-18x  (periplasm)
   Genes: rfc [STM1332]

63. O antigen polymerase 18 periplasm
   Undecaprenyl-diphosphate-O-antigene-18x + Undecaprenyl-diphosphate-galactose-rhamnose-mannose-abequose => Undecaprenyl-diphosphate-O-antigene-19x + H + Undecaprenyl-diphosphate  (periplasm)
   Genes: rfc [STM1332]

64. O antigen polymerase 19 periplasm
   Undecaprenyl-diphosphate-galactose-rhamnose-mannose-abequose + Undecaprenyl-diphosphate-O-antigene-19x => Undecaprenyl-diphosphate + Undecaprenyl-diphosphate-O-antigene-20x + H  (periplasm)
   Genes: rfc [STM1332]

65. O antigen x20 ligase periplasm
   Undecaprenyl-diphosphate-O-antigene-20x + core-oligosaccharide-lipid-A => Undecaprenyl-diphosphate + H + O-antigen-x20-core-oligosaccharide-lipid-A  (periplasm)
   Genes: rfaL [STM3713]

66. O antigen x20 core oligosaccharide lipid A transport periplasm to extracellular
   O-antigen-x20-core-oligosaccharide-lipid-A [periplasm] => O-antigen-x20-core-oligosaccharide-lipid-A [extracellular]

67. lipid A transport via ABC system periplasm
   KDO-2-lipid-A [cytoplasm] + H2O [cytoplasm] + ATP [cytoplasm] => ADP [cytoplasm] + H [cytoplasm] + KDO-2-lipid-A [periplasm] + Phosphate [cytoplasm]
   Genes: msbA [STM0984]

68. lipid A transport via vector periplasm to extracellular
   KDO-2-lipid-A [periplasm] => KDO-2-lipid-A [extracellular]

69. Lipid Ahexadecanoate transferase n C160  extracellular membrane
   H + Hexadecanoate-n-C160 + KDO-2-lipid-A => hepta-acylated-KDO-2-lipid-A + H2O  (extracellular)
   Genes: pagP [STM0628]

70. phosphoethanolamine transferase c C161
   phosphatidylethanolamine-dihexadec-9enoyl-n-C161 + KDO-2-lipid-A => 1-2-Diacyl-sn-glycerol-dihexadec-9-enoyl-n-C161 + phosphoethanolamine-KDO-2-lipid-A  (periplasm)
   Genes: yhjW [STM3635]

71. phosphoethanolamine lipid A transport via vector periplasm to extracellular
   phosphoethanolamine-KDO-2-lipid-A [periplasm] => phosphoethanolamine-KDO-2-lipid-A [extracellular]

72. phosphoethanolamine transferase c C161
   phosphatidylethanolamine-dioctadec-11-enoyl-n-C181 + KDO-2-lipid-A => 1-2-Diacyl-sn-glycerol-dioctadec-11-enoyl-n-C181 + phosphoethanolamine-KDO-2-lipid-A  (periplasm)
   Genes: yhjW [STM3635]

73. Endotoxin Synthesis palmitoleoyl ACP
   cis-hexadec-9-enoyl-acyl-carrier-protein-n-C161 + KDO-2-lipid-IV-A => acyl-carrier-protein + KDO-2-lipid-IV-A-with-palmitoleoyl  (cytoplasm)
   Genes: ddg [STM2401]

74. Endotoxin Synthesis myristoyl transferase
   Myristoyl-ACP-n-C140ACP + KDO-2-lipid-IV-A-with-palmitoleoyl => acyl-carrier-protein + cold-adapted-KDO-2-lipid-A  (cytoplasm)
   Genes: msbB [STM1889]

75. lipid cold A transport via ABC system periplasm
   cold-adapted-KDO-2-lipid-A [cytoplasm] + ATP [cytoplasm] + H2O [cytoplasm] => ADP [cytoplasm] + cold-adapted-KDO-2-lipid-A [periplasm] + H [cytoplasm] + Phosphate [cytoplasm]
   Genes: msbA [STM0984]

76. cold lipid A transport via vector periplasm to extracellular
   cold-adapted-KDO-2-lipid-A [periplasm] => cold-adapted-KDO-2-lipid-A [extracellular]

77. sedoheptulose 7 phosphate isomerase, EC 5.3.1.28
   Sedoheptulose-7-phosphate => D-Glycero-D-manno-heptose-7-phosphate  (cytoplasm)
   Genes: ghmA [STM0310]

78. D glycero D manno heptose 7 phosphate kinase
   D-Glycero-D-manno-heptose-7-phosphate + ATP => D-Glycero-D-manno-heptose-1-7-bisphosphate + ADP + H  (cytoplasm)
   Genes: rfaE [STM3200]

79. D glycero D manno heptose 1 7 bisphosphate phosphatase
   D-Glycero-D-manno-heptose-1-7-bisphosphate + H2O => Phosphate + D-Glycero-D-manno-heptose-1-phosphate  (cytoplasm)
   Genes: yaeD [STM0248]

80. D glycero D manno hepose 1 phosphate adenyltransferase, EC 2.7.7.70
   H + D-Glycero-D-manno-heptose-1-phosphate + ATP => Diphosphate + ADP-D-glycero-D-manno-heptose  (cytoplasm)
   Genes: rfaE [STM3200]

81. ADP D glycero D manno heptose epimerase, EC 5.1.3.20
   ADP-D-glycero-D-manno-heptose => ADP-L-glycero-D-manno-heptose  (cytoplasm)
   Genes: rfaD [STM3710]

82. UDP glucuronate C 4  decarboxylase, EC 1.1.1.305
   Nicotinamide-adenine-dinucleotide + UDP-D-glucuronate => UDP-4-keto-pyranose + CO2 + Nicotinamide-adenine-dinucleotide--reduced  (cytoplasm)
   Genes: yfbG [STM2299]

83. UDP 4  ketopentoseUDP 4 amino 4 deoxy L arabinose aminotransferase, EC 2.6.1.87
   UDP-4-keto-pyranose + L-Glutamate <=> uridine-5--diphospho-beta-4-deoxy-4-amino-L-arabinose + 2-Oxoglutarate  (cytoplasm)
   Genes: yfbE [STM2297]

84. UDP L Ara4N formyltransferase, EC 2.1.2.13
   uridine-5--diphospho-beta-4-deoxy-4-amino-L-arabinose + 10-Formyltetrahydrofolate => 5-6-7-8-Tetrahydrofolate + uridine-5--diphospho-beta-4-deoxy-4-formamido-L-arabinose + H  (cytoplasm)
   Genes: yfbG [STM2299]

Genes: rfaD, msbA, rfaL, wecF, wzzE, wzxE, htrB, msbB, ddg, rfaB, rfaG, rfaI, rfaJ, rfaE, yaeD, rfaP, rfaY, rfaC, rfaF, rfaQ, rfaK, kdsB, yrbI, kdsA, pqaB, lpxB, kdtA, rfaZ, yhjW, yibR, ghmA, lpxK, lpxD, acpP, lpxA, yfbG, yfbE, lpxC, pmrF, lpxH, rfbX, rfbP, rfbN, rfbU, rfbV, rfc, pagP

Subsystem: Lipopolysaccharide Biosynthesis Recycling